Phenylobacterium-zucineum (paromita98/RECONSTRUCTION-OF-GENOME-SCALE-METABOLIC-MODEL): 4-hydroxymandelate degradation
Organism: Phenylobacterium zucineum
7 reactions and 3 genes.

- H+ + Benzoylformate → CO2 + Benzaldehyde in the cytosol. benzoylformate carboxy-lyase (benzaldehyde-forming) (EC 4.1.1.7), no gene assigned.
- H+ + 4-Hydroxybenzoylformate → CO2 + p-Hydroxybenzaldehyde in the cytosol. 4-Hydroxybenzoylformate carboxy-lyase (EC 4.1.1.7), no gene assigned.
- H2O + NAD + p-Hydroxybenzaldehyde ⇌ 2 H+ + NADH + 4-Hydroxybenzoate in the cytosol. 4-hydroxybenzaldehyde:NAD+ oxidoreductase (EC 1.2.1.28), encoded by NC_011144_1_1841995_1843413 or NC_011144_1_2827533_2826115 or NC_011144_1_3263137_3261725.
- H+ + O2 + NADPH + 4-Hydroxybenzoate → H2O + NADP + Protocatechuate in the cytosol. 4-hydroxybenzoate,NADPH:oxygen oxidoreductase (3-hydroxylating) (EC 1.14.13.2), no gene assigned.
- (S)-Mandelate ⇌ (R)-Mandelate in the cytosol. mandelate racemase (EC 5.1.2.2), no gene assigned.
- (S)-4-Hydroxymandelate ⇌ (R)-4-Hydroxymandelate in the cytosol. (S)-4-Hydroxymandelate racemase (EC 5.1.2.2), no gene assigned.
- H2O + NAD + 3-Hydroxybenzaldehyde ⇌ 2 H+ + NADH + 3-Hydroxybenzoate in the cytosol. 3-hydroxybenzaldehyde:NAD+ oxidoreductase (EC 1.2.1.28), encoded by NC_011144_1_1841995_1843413 or NC_011144_1_2827533_2826115 or NC_011144_1_3263137_3261725.

Genes: NC_011144_1_1841995_1843413, NC_011144_1_2827533_2826115, NC_011144_1_3263137_3261725